Porphyrin and chlorophyll metabolism in Limosilactobacillus reuteri
Subsystem of Lactobacillus reuteri strain CECT8605 (Tjmoutinho/Lactobacillus), a genome-scale metabolic model of Limosilactobacillus reuteri. It holds 14 reactions and 2 genes.
The model file names no subsystems; reactions are grouped by the subsystem or pathway that their identifiers have in BiGG, VMH, KEGG or MetaCyc, so a group may be only a fragment of its pathway.

1. L-Glutamate:tRNA(Glu) ligase (AMP-forming) (rxn06937_c), EC 6.1.1.17, 6.1.1.24
   ATP + L-Glutamate + tRNA-Glu -> PPi + AMP + H+ + L-Glutamyl-tRNA-Glu  (cytosol)
   Genes: 1598_._288_._peg_._1283

2. protoheme ferro-lyase (protoporphyrin-forming) (rxn00224_c), EC 4.99.1.1
   Protoporphyrin + Fe2+ <-> Heme + 2 H+  (cytosol)
   Genes: 1598_._288_._peg_._1668

3. Protoporphyrinogen-IX:oxygen oxidoreductase (rxn02304_c), EC 1.3.3.4
   6 H2O + 2 Protoporphyrin -> 3 O2 + 2 ProtoporphyrinogenIX  (cytosol)

4. Coproporphyrinogen:oxygen oxidoreductase(decarboxylating) (rxn02303_c), EC 1.3.3.3
   2 H2O + 2 CO2 + ProtoporphyrinogenIX -> O2 + 2 H+ + CoproporphyrinogenIII  (cytosol)

5. Uroporphyrinogen-III carboxy-lyase (rxn02288_c), EC 4.1.1.37
   4 CO2 + CoproporphyrinogenIII -> 4 H+ + UroporphyrinogenIII  (cytosol)

6. S-Adenosyl-L-methionine:uroporphyrin-III C-methyltransferase (rxn02287_c), EC 2.1.1.107
   2 S-Adenosyl-L-methionine + UroporphyrinogenIII -> 2 S-Adenosyl-homocysteine + H+ + Precorrin 2  (cytosol)

7. S-Adenosyl-L-methionine:uroporphyrin-III C-methyltransferase (rxn02774_c), EC 1.3.1.76
   NAD + Precorrin 2 -> NADH + 2 H+ + Sirohydrochlorin  (cytosol)

8. S-Adenosyl-L-methionine:uroporphyrin-III C-methyltransferase (rxn02056_c), EC 4.99.1.4
   Sirohydrochlorin + Fe2+ -> 2 H+ + Siroheme  (cytosol)

9. ATP:cobinamide Cobeta-adenosyltransferase (rxn05029_c), EC 2.5.1.17
   ATP + H+ + Cobinamide -> Triphosphate + Adenosyl cobinamide  (cytosol)

10. Adenosyl cobinamide kinase (rxn03536_c), EC 2.7.1.156
   ATP + Adenosyl cobinamide -> ADP + H+ + Adenosyl cobinamide phosphate  (cytosol)

11. Adenosyl cobinamide phosphate guanyltransferase (rxn03537_c), EC 2.7.7.62
   GTP + Adenosyl cobinamide phosphate -> PPi + H+ + Adenosylcobinamide-GDP  (cytosol)

12. Adenosylcobalamin 5'-phosphate synthase (rxn03538_c), EC 2.7.8.26
   alpha-Ribazole + Adenosylcobinamide-GDP -> H+ + GMP + Calomide  (cytosol)

13. Nicotinate-nucleotide:dimethylbenzimidazole phospho-D-ribosyltransferase (rxn02897_c), EC 2.4.2.21
   Nicotinate ribonucleotide + Dimethylbenzimidazole -> H+ + Niacin + alpha-Ribazole 5'-phosphate  (cytosol)

14. alpha-ribazole 5-phosphate phosphatase (rxn03150_c), EC 3.1.3.73
   H2O + alpha-Ribazole 5'-phosphate -> Phosphate + alpha-Ribazole  (cytosol)

Genes: 1598_._288_._peg_._1283, 1598_._288_._peg_._1668